The Consensus Genome-Scale Metabolic Model of Yeast (hongzhonglu/digital_cell_course): genome-scale metabolic model of Saccharomyces cerevisiae S288C
File BY4741_Stressed_1784042160_C50_BY49.xml in the GitHub repository hongzhonglu/digital_cell_course.

The model has 3168 reactions, 2453 metabolites and 864 genes. Metabolites by compartment: cytoplasm 791, mitochondrion 299, extracellular 277, endoplasmic reticulum membrane 235, mitochondrial membrane 139, lipid particle 124, endoplasmic reticulum 111, vacuolar membrane 86, cell envelope 84, nucleus 79, Golgi membrane 71, Golgi 60, vacuole 49, peroxisome 48.

Subsystems (reactions, genes):
- Glycerolipid metabolism: 329, 29
- Exchange reaction: 273, 0
- Transport [c, e]: 220, 103
- SLIME reaction: 188, 0
- Sphingoglycolipid metabolism: 170, 6
- Inositol phosphate metabolism: 152, 15
- Glycerophospholipid metabolism: 147, 18
- Transport [c, m]: 112, 27
- Transport [erm, lp]: 78, 0
- Purine metabolism: 75, 46
- Sphingolipid metabolism: 74, 8
- Transport [c, erm]: 72, 3
- Pyrimidine metabolism: 52, 29
- Transport [c, v]: 52, 19
- Transport [ce, erm]: 52, 1
- Transport [c, n]: 49, 0
- Transport [er, g]: 40, 0
- Transport [erm, vm]: 40, 0
- Transport [c, lp]: 34, 0
- Biosynthesis of unsaturated fatty acids: 33, 8
- Transport [erm, gm]: 33, 2
- Glycine, serine and threonine metabolism: 31, 22
- Steroid biosynthesis: 30, 17
- tRNA metabolism: 30, 30
- Transport [c, ce]: 30, 5
- Transport [erm, mm]: 30, 0
- Arginine and proline metabolism: 28, 15
- Transport [c, er]: 28, 4
- Transport [c, p]: 27, 2
- Glycolysis / gluconeogenesis: 26, 42
- Cysteine and methionine metabolism: 24, 26
- Valine, leucine and isoleucine metabolism: 23, 12
- Phenylalanine, tyrosine and tryptophan biosynthesis: 21, 14
- Fatty acid ester pathway: 21, 22
- Fatty acid biosynthesis: 18, 10
- Citrate cycle (TCA cycle): 18, 24
- Tryptophan metabolism: 17, 13
- Nicotinate and nicotinamide metabolism: 16, 17
- Transport [c, g]: 16, 4
- Pyruvate metabolism: 15, 20
- Glutathione metabolism: 15, 23
- Transport [c, mm]: 14, 0
- Starch and sucrose metabolism: 13, 29
- Alanine, aspartate and glutamate metabolism: 13, 15
- Folate biosynthesis: 13, 9
- Complex alcohol metabolism: 13, 13
- Pentose phosphate pathway: 13, 19
- Alternate carbon metabolism: 13, 7
- Transport [c, vm]: 13, 0
- Histidine metabolism: 12, 9
- Riboflavin metabolism: 12, 9
- Sulfur metabolism: 12, 11
- One carbon pool by folate: 12, 10
- Terpenoid backbone biosynthesis: 12, 11
- Dipeptidases: 12, 3
- Porphyrin and chlorophyll metabolism: 11, 13
- N-glycan biosynthesis: 11, 20
- Oxidative phosphorylation: 11, 54
- Fatty acid degradation: 10, 4
- Tyrosine metabolism: 10, 7
- Thiamine metabolism: 10, 7
- Pantothenate and coa biosynthesis: 9, 10
- Vitamin b6 metabolism: 9, 6
- Arginine biosynthesis: 9, 8
- Growth: 9, 0
- Lysine metabolism: 8, 13
- Fructose and mannose metabolism: 8, 9
- Phenylalanine metabolism: 8, 12
- Amino sugar and nucleotide sugar metabolism: 8, 10
- Transport [erm, n]: 8, 0
- Transport [vm, gm]: 8, 0
- Transport [vm, ce]: 8, 0
- Pentose and glucuronate interconversions: 7, 3
- Butanoate metabolism: 6, 5
- Glyoxylate and dicarboxylate metabolism: 6, 2
- Arachidonic acid metabolism: 6, 1
- Nitrogen metabolism: 6, 2
- Transport [c, gm]: 6, 0
- Transport [m, mm]: 6, 3
- Methylglyoxal metabolism: 6, 6
- Galactose metabolism: 5, 2
- Transport [erm, er]: 5, 1
- Transport [p, m]: 5, 0
- Phosphatidylinositol signaling system: 4, 1
- Beta-alanine metabolism: 4, 3
- C5-branched dibasic acid metabolism: 4, 3
- Ubiquinone and other terpenoid-quinone biosynthesis: 3, 0
- Cellular response to anaerobic conditions: 3, 2
- Glycosylphosphatidylinositol (gpi)-anchor biosynthesis: 2, 3
- Superoxide metabolism: 2, 2
- Lipoic acid metabolism: 2, 1
- Ascorbate and aldarate metabolism: 2, 1
- Taurine and hypotaurine metabolism: 2, 0
- Biotin metabolism: 1, 0
- Propanoate metabolism: 1, 0
- Transport [m, v]: 1, 2
- Other: 1, 1
- Insect hormone biosynthesis: 1, 1

Biomass reaction biomass pseudoreaction: 55.3 ATP + 55.3 H2O + lipid + protein + carbohydrate + RNA + DNA + cofactor + ion => 55.3 ADP + biomass + 55.3 H+ + 55.3 phosphate